Cardiolipin Biosynthesis CL(18:2(9Z,12Z)/22:5(4Z,7Z,10Z,13Z,16Z)/20:4(5Z,8Z,11Z,14Z)/14:0) (SMP0218617)

Organism: Homo sapiens
Category: Metabolite Pathway / Metabolic

Description:
Cardiolipin (CL) is an important component of the inner mitochondrial membrane where it constitutes about 20% of the total lipid composition. It is essential for the optimal function of numerous enzymes that are involved in mitochondrial energy metabolism (Wikipedia). Cardiolipin biosynthesis occurs mainly in the mitochondria, but there also exists an alternative synthesis route for CDP-diacylglycerol that takes place in the endoplasmic reticulum. This second route may supplement this pathway. All membrane-localized enzymes are coloured dark green in the image. First, dihydroxyacetone phosphate (or glycerone phosphate) from glycolysis is used by the cytosolic enzyme glycerol-3-phosphate dehydrogenase [NAD(+)] to synthesize sn-glycerol 3-phosphate. Second, the mitochondrial outer membrane enzyme glycerol-3-phosphate acyltransferase esterifies an acyl-group to the sn-1 position of sn-glycerol 3-phosphate to form 1-acyl-sn-glycerol 3-phosphate (lysophosphatidic acid or LPA). Third, the enzyme 1-acyl-sn-glycerol-3-phosphate acyltransferase converts LPA into phosphatidic acid (PA or 1,2-diacyl-sn-glycerol 3-phosphate) by esterifying an acyl-group to the sn-2 position of the glycerol backbone. PA is then transferred to the inner mitochondrial membrane to continue cardiolipin synthesis. Fourth, magnesium-dependent phosphatidate cytidylyltransferase catalyzes the conversion of PA into CDP-diacylglycerol. Fifth, CDP-diacylglycerol--glycerol-3-phosphate 3-phosphatidyltransferase synthesizes phosphatidylglycerophosphate (PGP). Sixth, phosphatidylglycerophosphatase and protein-tyrosine phosphatase dephosphorylates PGP to form phosphatidylglycerol (PG). Last, cardiolipin synthase catalyzes the synthesis of cardiolipin by transferring a phosphatidyl group from a second CDP-diacylglycerol to PG. It requires a divalent metal cation cofactor.

References:
PMID 16678169, PMID 21173190, PMID 22409430, PMID 18238778, PMID 16460752, PMID 24549054, PMID 7772607, PMID 14702039, PMID 17974005